Porphyrin and chlorophyll metabolism in Lactococcus lactis subsp. cremoris A76
Subsystem of Path2Models BMID000000142711, a genome-scale metabolic model of Lactococcus lactis subsp. cremoris A76. It holds 4 reactions and 3 genes.
The model assigns no subsystems; reactions are grouped by the KEGG pathway of their KEGG reaction, so a group may be only a fragment of its pathway. Arrows are two-way because the pipeline did not curate directions.

1. protoheme ferro-lyase (protoporphyrin-forming), EC 4.99.1.1
   2 H(+) + heme b <=> Fe(2+) + Protoporphyrin  (intracellular)
   Genes: llh_4695

2. L-glutamate:tRNA(Glu) ligase (AMP-forming), EC 6.1.1.17, 6.1.1.24
   ATP + L-glutamate + tRNA(Glu) <=> diphosphate(3-) + AMP + L-glutamyl-tRNA(Glu)  (intracellular)
   Genes: llh_11935

3. coproporphyrinogen-III:S-adenosyl-L-methionine oxidoreductase(decarboxylating), EC 1.3.99.22
   2 CO(2) + 2 5'-deoxyadenosine + protoporphyrinogen(2-) + 2 L-methionine zwitterion <=> 2 S-adenosyl-L-methionine + coproporphyrinogen III(4-)  (intracellular)
   Genes: llh_6300

4. Coproporphyrinogen:oxygen oxidoreductase(decarboxylating), EC 1.3.3.3
   2 H(+) + dioxygen + coproporphyrinogen III(4-) <=> 2 CO(2) + 2 H2O + protoporphyrinogen(2-)  (intracellular)
   Genes: llh_6300

Genes: llh_6300, llh_4695, llh_11935